One subsystem of AGORA2 Enterococcus faecalis 182970, a genome-scale metabolic model of Enterococcus faecalis 182970, version 2.01: 4 reactions and 5 genes.

- Dimethylallyl diphosphate + Isopentenyl diphosphate -> Geranyl diphosphate + Diphosphate in the cytosol. Dimethylallyltranstransferase (EC 2.5.1.1), encoded by unknown genes and Q9I_RS11435 and unknown gene.
- Geranyl diphosphate + Isopentenyl diphosphate -> Farnesyl diphosphate + Diphosphate in the cytosol. Geranyltranstransferase (EC 2.5.1.10), encoded by unknown genes and Q9I_RS11435.
- Farnesyl diphosphate + Isopentenyl diphosphate -> 2-trans,6-trans,10-trans-geranylgeranyl diphosphate(3-) + Diphosphate in the cytosol. Farnesyltranstransferase (EC 2.5.1.29), encoded by (Q9I_RS14340 or Q9I_RS08325) or Q9I_RS14345.
- Farnesyl diphosphate + Isopentenyl diphosphate -> Diphosphate + trans,trans,cis-Geranylgeranyl diphosphate in the cytosol. Farnesyltranstransferase (Trans, Trans, Cis-Geranylgeranyl Diphosphate-Generating) (EC 2.5.1.-), encoded by Q9I_RS09645.

Genes: Q9I_RS11435, Q9I_RS14340, Q9I_RS08325, Q9I_RS14345, Q9I_RS09645

Subsystem: Cholesterol metabolism